One subsystem of Path2Models BMID000000140222, a genome-scale metabolic model of Escherichia coli str. K-12 substr. MG1655: 4 reactions and 4 genes.
The model assigns no subsystems; reactions are grouped by the KEGG pathway of their KEGG reaction, so a group may be only a fragment of its pathway. Arrows are two-way because the pipeline did not curate directions.

reaction | equation | compartment | EC | gene rule | PMID
dienelactone hydrolase | H2O + 3-Chloro-2-methyldienelactone <=> H(+) + 3-chloro-2-methyl-maleylacetate | intracellular | 3.1.1.45 | ysgA [b3830] | -
dienelactone hydrolase | H2O + 2-chloro-5-methyl-dienelactone <=> H(+) + 2-chloro-5-methyl-maleylacetate | intracellular | 3.1.1.-, 3.1.1.45 | ysgA [b3830] | -
Toluene,NADPH:oxogen oxidoreductase (3-hydroxylating) | H2O + 3-phenylphenol + NADP(+) <=> H(+) + dioxygen + NADPH + toluene | intracellular | 1.14.13.- | tolQ [b0737] | -
toluene,NADH:oxygen oxidoreductase (1,2-hydroxylating) | H(+) + NADH(2-) + dioxygen + toluene <=> toluene-cis-1,2-dihydrodiol + NAD(+) | intracellular | 1.14.12.11 | hcaC [b2540] or hcaD [b2542] | -

Genes: hcaC, hcaD, ysgA, tolQ

Subsystem: Toluene degradation